2807624.3 (emmamglass/PATHGENN): Purine metabolism
Organism: Staphylococcus sp. SM9054
80 reactions and 80 genes.
The model file names no subsystems; reactions are grouped by the subsystem or pathway that their identifiers have in BiGG, VMH, KEGG or MetaCyc, so a group may be only a fragment of its pathway.
Gene identifiers with a prefix, such as sau:SA0922, appear to be sequence matches in KEGG and can belong to other species.

1. Glutamine Ribosylpyrophosphate 5-Phosphate Amidotransferase, EC 2.4.2.14
   L-Glutamine + PRPP + H2O → PPi + L-Glutamate + 5-Phosphoribosylamine + H+  (cytosol)
   Genes: sau:SA0922

2. Phosphoribosylglycinamide Synthetase, EC 6.3.4.13
   Glycine + ATP + 5-Phosphoribosylamine → GAR + ADP + Phosphate + H+  (cytosol)
   Genes: sah:SaurJH1_1156

3. Phosphoribosylglycinamide Formyltransferase, EC 2.1.2.2
   10-Formyltetrahydrofolate + GAR ⇌ H+ + Tetrahydrofolate + N-Formyl-GAR  (cytosol)
   Genes: sau:SA0924

4. 10-Formyltetrahydrofolate:5'-phosphoribosyl-5-amino-4-, EC 2.1.2.3
   10-Formyltetrahydrofolate + AICAR ⇌ FAICAR + Tetrahydrofolate  (cytosol)
   Genes: sau:SA0925

5. IMP 1,2-hydrolase (decyclizing), EC 2.1.2.3, 3.5.4.10
   FAICAR → H2O + IMP  (cytosol)
   Genes: sau:SA0925

6. 5'-AMP nucleotidase, EC 3.1.3.5, 3.1.3.99
   H2O + IMP ⇌ Phosphate + Inosine  (cytosol)
   Genes: pgin:FRZ67_10295 or sdp:NCTC12225_02140 or smus:C7J88_06165 or nmk:CHR53_23625

7. Inosinase, EC 3.2.2.1, 3.2.2.2
   Inosine + H2O ⇌ HYXN + beta-D-Ribofuranose  (cytosol)
   Genes: sje:AAV35_000745 or sau:SA2078

8. Hypoxanthine Phosphoribosyltransferase, EC 2.4.2.8
   PRPP + HYXN → PPi + H+ + IMP  (cytosol)
   Genes: sau:SA0468

9. ADENYLOSUCCINATE-SYNTHASE-RXN, EC 6.3.4.4
   GTP + L-Aspartate + IMP → Phosphate + GDP + 2 H+ + Adenylosuccinate  (cytosol)
   Genes: sau:SA0016

10. 6-N-(1,2-dicarboxyethyl)AMP AMP-lyase, EC 4.3.2.2
   Adenylosuccinate ⇌ AMP + Fumarate  (cytosol)
   Genes: splu:LK06_002835 or sau:SA1724

11. 6-N-(1,2-Dicarboxyethyl)Amp Amp-Lyase, EC 4.3.2.2
   SAICAR ⇌ Fumarate + AICAR  (cytosol)
   Genes: splu:LK06_002835 or sau:SA1724

12. IMP dehydrogenase, EC 1.1.1.205
   H2O + NAD + IMP ⇌ NADH + H+ + XMP  (cytosol)
   Genes: sau:SA0375 or bzg:C4H11_10405

13. Gmp Synthetase, EC 6.3.4.1, 6.3.5.2
   XMP + ATP + NH3 → PPi + AMP + 3 H+ + GMP  (cytosol)
   Genes: sau:SA0376 or lsz:JCM16776_0247

14. 5'-AMP nucleotidase, EC 3.1.3.5
   H2O + GMP ⇌ Phosphate + Guanosine  (cytosol)
   Genes: pgin:FRZ67_10295 or sdp:NCTC12225_02140 or smus:C7J88_06165 or nmk:CHR53_23625

15. Guanosine ribohydrolase, EC 3.2.2.1
   Guanosine + H2O ⇌ Guanine + beta-D-Ribofuranose  (cytosol)
   Genes: sje:AAV35_000745 or sau:SA2078

16. Diphosphate 5-Phospho-Alpha-D-Ribosyltransferase, EC 2.4.2.22, 2.4.2.7, 2.4.2.8
   PRPP + Guanine → PPi + H+ + GMP  (cytosol)
   Genes: sau:SA0468 or esg:EsVE80_15250 or syf:Synpcc7942_2454 or sau:SA1461 or sau:SA0373

17. Inosine-5'-Phosphate:Nadp+ Oxidoreductase (Aminating), EC 1.6.6.8, 1.7.1.7
   NADPH + 2 H+ + GMP → NADP + NH3 + IMP  (cytosol)
   Genes: sau:SA1172

18. Guanylate Kinase, EC 2.7.4.8
   ATP + H+ + GMP ⇌ ADP + GDP  (cytosol)
   Genes: sam:MW1092

19. Deoxyguanosine:orthophosphate ribosyltransferase, EC 2.4.2.1, 2.4.2.4
   Guanine + deoxyribose-1-phosphate → Phosphate + Deoxyguanosine  (cytosol)
   Genes: sau:SA1940 or sau:SA0131

20. ATP:deoxyguanosine 5'-phosphotransferase, EC 2.7.1.113
   ATP + Deoxyguanosine ⇌ ADP + H+ + dGMP  (cytosol)
   Genes: sam:MW0512

21. 2'-Deoxyguanosine 5'-monophosphate phosphohydrolase, EC 3.1.3.5
   H2O + dGMP → Deoxyguanosine + Phosphate  (cytosol)
   Genes: pgin:FRZ67_10295 or sdp:NCTC12225_02140 or smus:C7J88_06165 or nmk:CHR53_23625 or msq:BKP64_14525

22. Dgmp Phosphotransferase, EC 2.7.4.12, 2.7.4.8
   ATP + H+ + dGMP ⇌ ADP + dGDP  (cytosol)
   Genes: sam:MW1092

23. dATP:pyruvate O2-phosphotransferase, EC 2.7.1.40
   dGDP + Phosphoenolpyruvate + H+ ⇌ dGTP + Pyruvate  (cytosol)
   Genes: sau:SA1520

24. GTP:pyruvate 2-O-phosphotransferase, EC 2.7.1.40
   GDP + Phosphoenolpyruvate + H+ ⇌ Pyruvate + GTP  (cytosol)
   Genes: sau:SA1520

25. dATP:pyruvate 2-O-phosphotransferase, EC 2.7.1.40
   Phosphoenolpyruvate + H+ + dADP ⇌ dATP + Pyruvate  (cytosol)
   Genes: sau:SA1520

26. Dadp Phosphotransferase, EC 2.7.4.6
   ATP + dADP ⇌ ADP + dATP  (cytosol)
   Genes: sau:SA1301

27. 2'-Deoxyguanosine 5'-triphosphate diphosphohydrolase, EC 3.6.1.-, 3.6.1.19
   H2O + dGTP → dGMP + PPi + 2 H+  (cytosol)
   Genes: sam:MW1034 or sala:ESZ53_13140

28. Dgdp Phosphotransferase, EC 2.7.4.6
   ATP + dGDP ⇌ ADP + dGTP  (cytosol)
   Genes: sau:SA1301

29. 2'-Deoxyguanosine 5'-diphosphate:oxidized-thioredoxin, EC 1.17.4.1
   GDP + trdrd ⇌ H2O + dGDP + trdox  (cytosol)
   Genes: pzi:CWO85_01355 or sau:SA0687 or sam:MW0693

30. 2'-Deoxyadenosine 5'-diphosphate:oxidized-thioredoxin, EC 1.17.4.1
   ADP + trdrd ⇌ H2O + dADP + trdox  (cytosol)
   Genes: pzi:CWO85_01355 or sau:SA0687 or sam:MW0693

31. Atp:Damp Phosphotransferase, EC 2.7.4.11, 2.7.4.3
   dAMP + ATP + H+ ⇌ dADP + ADP  (cytosol)
   Genes: sau:SA2027

32. Purine Nucleoside Phosphorylase, EC 2.4.2.1, 2.4.2.15
   Guanine + Ribose 1-phosphate → Phosphate + Guanosine  (cytosol)
   Genes: sau:SA1940 or sau:SA0131

33. N-Ribosyladenine Ribohydrolase, EC 3.2.2.1, 3.2.2.7
   Adenosine + H2O ⇌ Adenine + beta-D-Ribofuranose  (cytosol)
   Genes: sje:AAV35_000745 or sau:SA2078

34. ADENPRIBOSYLTRAN-RXN, EC 2.4.2.7, 2.4.2.8
   PRPP + Adenine → PPi + AMP + H+  (cytosol)
   Genes: sau:SA0468 or syf:Synpcc7942_2454 or sau:SA1461

35. Purine Nucleoside Phosphorylase, EC 2.4.2.1
   Phosphate + Adenosine ⇌ Adenine + Ribose 1-phosphate  (cytosol)
   Genes: sau:SA1940 or sau:SA0131

36. Deoxyadenosine:orthophosphate ribosyltransferase, EC 2.4.2.1
   Adenine + deoxyribose-1-phosphate → Phosphate + Deoxyadenosine  (cytosol)
   Genes: sau:SA1940 or sau:SA0131

37. ATP:deoxyadenosine 5'-phosphotransferase, EC 2.7.1.76
   ATP + Deoxyadenosine ⇌ ADP + H+ + dAMP  (cytosol)
   Genes: sac:SACOL0603

38. 2'-Deoxyadenosine 5'-monophosphate phosphohydrolase, EC 3.1.3.5
   H2O + dAMP → Deoxyadenosine + Phosphate  (cytosol)
   Genes: pgin:FRZ67_10295 or sdp:NCTC12225_02140 or smus:C7J88_06165 or nmk:CHR53_23625 or msq:BKP64_14525

39. Inosine:Phosphate Alpha-D-Ribosyltransferase, EC 2.4.2.1, 2.4.2.15
   HYXN + Ribose 1-phosphate → Phosphate + Inosine  (cytosol)
   Genes: sau:SA1940 or sau:SA0131

40. Xanthosine:Orthophosphate Ribosyltransferase, EC 2.4.2.-, 2.4.2.1
   XAN + Ribose 1-phosphate → Phosphate + Xanthosine  (cytosol)
   Genes: sau:SA1940 or sau:SA0131

41. RXN0-363, EC 3.2.2.1, 3.2.2.8
   Xanthosine + H2O ⇌ XAN + D-Ribose  (cytosol)
   Genes: sje:AAV35_000745 or sau:SA2078

42. Xmp:Pyrophosphate Phosphoribosyltransferase, EC 2.4.2.22, 2.4.2.8
   PRPP + XAN → PPi + H+ + XMP  (cytosol)
   Genes: sau:SA0468 or esg:EsVE80_15250 or sau:SA0373

43. GMP synthase, EC 6.3.5.2
   H2O + ATP + L-Glutamine + XMP → PPi + AMP + L-Glutamate + 3 H+ + GMP  (cytosol)
   Genes: sau:SA0376 or lsz:JCM16776_0247

44. Xanthosine 5'-Phosphate Phosphohydrolase, EC 3.1.3.5
   H2O + XMP → Phosphate + Xanthosine  (cytosol)
   Genes: pgin:FRZ67_10295 or sdp:NCTC12225_02140 or smus:C7J88_06165 or nmk:CHR53_23625

45. Deoxyinosine:orthophosphate ribosyltransferase, EC 2.4.2.1, 2.4.2.4
   HYXN + deoxyribose-1-phosphate → Deoxyinosine + Phosphate  (cytosol)
   Genes: sau:SA1940 or sau:SA0131

46. Phosphoribosylformylglycinamidine Synthase, EC 6.3.5.3
   H2O + ATP + L-Glutamine + N-Formyl-GAR → 5'-Phosphoribosylformylglycinamidine + ADP + Phosphate + L-Glutamate + H+  (cytosol)
   Genes: tnr:Thena_1233 or taci:TDSAC_1210

47. Phosphoribosylformylglycinamidine Cyclo-Ligase, EC 6.3.3.1
   ATP + 5'-Phosphoribosylformylglycinamidine ⇌ ADP + Phosphate + H+ + AIR  (cytosol)
   Genes: sau:SA0923

48. 5-Amino-1-(5-Phospho-D-Ribosyl)Imidazole:Carbon-Dioxide Ligase (Adp-Forming), EC 6.3.4.18
   AIR + ATP + H2CO3 → 5-phosphoribosyl-5-carboxyaminoimidazole + ADP + Phosphate + 2 H+  (cytosol)
   Genes: sau:SA0917

49. Adenylate Cyclase, Nucleus, EC 4.6.1.1
   ATP → cAMP + PPi + H+  (cytosol)
   Genes: lfs:HFV01_24045 or suf:SARLGA251_00540 or bof:FQV39_14725 or ter:Tery_3412 or arp:NIES39_E02730 or aba:Acid345_2395 or fre:Franean1_6440 or len:LEP3755_10520 or apm:HIMB5_00008340

50. Adenosine 3',5'-Phosphate 5'-Nucleotidohydrolase, Nucleus, EC 3.1.4.17, 3.1.4.53
   H2O + cAMP → AMP + H+  (cytosol)
   Genes: ccoh:SAMEA4530647_0482 or pfk:PFAS1_08670

51. Guanylate Cyclase, Nucleus, EC 4.6.1.1, 4.6.1.2
   GTP → cGMP + PPi + H+  (cytosol)
   Genes: lfs:HFV01_24045 or suf:SARLGA251_00540 or bof:FQV39_14725 or ter:Tery_3412 or arp:NIES39_E02730 or aba:Acid345_2395 or fre:Franean1_6440 or len:LEP3755_10520 or apm:HIMB5_00008340

52. Adenylokinase, EC 2.7.4.3
   ATP + AMP + H+ ⇌ 2 ADP  (cytosol)
   Genes: sau:SA2027

53. ATP:carbamate phosphotransferase, EC 2.7.2.2
   ADP + 2 H+ + Carbamoylphosphate → ATP + CO2 + NH3  (cytosol)
   Genes: sac:SACOL2654 or sah:SaurJH1_1253

54. Sulfate Adenylyltransferase, EC 2.7.7.4
   APS + PPi → Sulfate + ATP  (cytosol)
   Genes: aeh:Mlg_1260 or pmob:HG718_01310 or gur:Gura_3828 or pcay:FRD00_13355 or bju:BJ6T_83700 or aoz:HUE56_19560

55. XTP pyrophosphohydrolase, EC 3.6.1.-, 3.6.1.19, 3.6.1.66
   XTP + H2O → PPi + 2 H+ + XMP  (cytosol)
   Genes: sam:MW1034 or sala:ESZ53_13140

56. GTP diphosphohydrolase (diphosphate-forming), EC 3.6.1.19, 3.6.1.8
   H2O + GTP → PPi + 2 H+ + GMP  (cytosol)
   Genes: sam:MW1034 or sala:ESZ53_13140

57. 5'-Nucleotidase, EC 3.1.3.5
   H2O + AMP → Phosphate + Adenosine  (cytosol)
   Genes: pgin:FRZ67_10295 or sdp:NCTC12225_02140 or smus:C7J88_06165 or nmk:CHR53_23625

58. ADENOSINE-KINASE-RXN, EC 2.7.1.20, 2.7.1.74
   ATP + Adenosine → ADP + AMP + H+  (cytosol)
   Genes: sac:SACOL0603

59. ATP:IDP phosphotransferase, EC 2.7.4.6
   ATP + IDP ⇌ ADP + ITP  (cytosol)
   Genes: sau:SA1301

60. Inosine 5'-triphosphate pyrophosphohydrolase, EC 3.6.1.-, 3.6.1.19, 3.6.1.8
   ITP + H2O → IMP + PPi + 2 H+  (cytosol)
   Genes: sam:MW1034 or sala:ESZ53_13140

61. ATP:ADP phosphatransferase
   →
   Genes: sau:SA1301 Closed in the default model.

62. Gdp Phosphotransferase, EC 2.7.4.6
   ATP + GDP ⇌ ADP + GTP  (cytosol)
   Genes: sau:SA1301

63. Atp:Didp Phosphotransferase, EC 2.7.4.6
   dIDP + ATP ⇌ dITP + ADP  (cytosol)
   Genes: sau:SA1301

64. 2'-Deoxyinosine-5'-triphosphate pyrophosphohydrolase, EC 3.6.1.-, 3.6.1.19
   dITP + H2O → dIMP + PPi + 2 H+  (cytosol)
   Genes: sam:MW1034 or sala:ESZ53_13140

65. 3.6.4.9-RXN, EC 3.6.1.15, 3.6.1.3, 3.6.1.5
   H2O + ATP → ADP + Phosphate + H+  (cytosol)
   Genes: aaxa:NCTC10138_00241 or gsa:FOC50_02905 or sar:SAR0720 or clt:CM240_2337 or gps:C427_1952 or suz:MS7_2564 or abra:BN85309200 or mmh:Mmah_1006

66. 2',3'-Cyclic GMP 3'-nucleotidohydrolase, EC 3.1.4.16
   2',3'-Cyclic GMP + H2O ⇌ Gp + H+  (cytosol)
   Genes: suf:SARLGA251_01190 or skl:C7J89_10895 or smus:C7J88_06165 or nmk:CHR53_23625

67. 3'-nucleotidase (GMP), EC 3.1.3.6
   H2O + Gp → Phosphate + Guanosine  (cytosol)
   Genes: suf:SARLGA251_01190 or skl:C7J89_10895 or smus:C7J88_06165 or nmk:CHR53_23625

68. 2',3'-Cyclic AMP 3'-nucleotidohydrolase, EC 3.1.4.16
   2',3'-Cyclic AMP + H2O ⇌ 3'-AMP + H+  (cytosol)
   Genes: suf:SARLGA251_01190 or skl:C7J89_10895 or smus:C7J88_06165 or nmk:CHR53_23625

69. 3'-Adenosine monophosphate phosphohydrolase, EC 3.1.3.6
   H2O + 3'-AMP → Phosphate + Adenosine  (cytosol)
   Genes: suf:SARLGA251_01190 or skl:C7J89_10895 or smus:C7J88_06165 or nmk:CHR53_23625

70. APS:ATP adenylyltransferase, EC 2.7.7.53
   ATP + APS → AppppA + Sulfate + H+  (cytosol)
   Genes: mmal:CKJ54_13250

71. ADP:ATP adenylyltransferase, EC 2.7.7.53
   ATP + ADP → Phosphate + H+ + AppppA  (cytosol)
   Genes: mmal:CKJ54_13250

72. Gtp Diphosphokinase, EC 2.7.6.5
   ATP + GTP ⇌ Guanosine 5'-triphosphate,3'-diphosphate + AMP + 2 H+  (cytosol)
   Genes: sau:SA0864 or sau:SA2297 or sar:SAR1714

73. Guanosine-5'-Triphosphate,3'-Diphosphate Pyrophosphatase, EC 3.6.1.11, 3.6.1.40
   H2O + Guanosine 5'-triphosphate,3'-diphosphate → Phosphate + H+ + Guanosine 3',5'-bis(diphosphate)  (cytosol)
   Genes: tav:G4V39_10830

74. Guanosine-3',5'-bis(diphosphate) 3'-pyrophosphohydrolase, EC 3.1.7.2
   Guanosine 3',5'-bis(diphosphate) + H2O → PPi + GDP  (cytosol)
   Genes: sar:SAR1714

75. Adenylylsulfate Kinase, EC 2.7.1.25
   ATP + APS ⇌ ADP + 3-phosphoadenylylsulfate + H+  (cytosol)
   Genes: pmob:HG718_01310 or gur:Gura_3828 or pcay:FRD00_13355 or bju:BJ6T_83700 or aoz:HUE56_19560

76. Phosphoribosylaminoimidazole-Succinocarboxamide Synthetase, EC 6.3.2.6
   5'-Phosphoribosyl-4-carboxy-5-aminoimidazole + ATP + L-Aspartate → ADP + Phosphate + 2 H+ + SAICAR  (cytosol)
   Genes: sau:SA0918

77. 1-(5'-Phosphoribosyl)-5-Amino-4-Imidazolecarboxamide:Pyrophosphate Phosphoribosyltransferase, EC 2.4.2.7
   5-Amino-4-imidazolecarboxyamide + PRPP → AICAR + PPi + H+  (cytosol)
   Genes: syf:Synpcc7942_2454 or sau:SA1461

78. 5-carboxyamino-1-(5-phospho-D-ribosyl)imidazole carboxymutase, EC 5.4.99.18
   5'-Phosphoribosyl-4-carboxy-5-aminoimidazole → H+ + 5-phosphoribosyl-5-carboxyaminoimidazole  (cytosol)
   Genes: sau:SA0916

79. Urate,Nadh:Oxygen Oxidoreductase (5-Hydroxyisourate Forming), EC 1.14.13.113
   Urate + NADH + O2 + H+ → 5-Hydroxyisourate + H2O + NAD  (cytosol)
   Genes: kgy:EHF36_08190 or rst:ATY39_11355

80. Adp-Ribose Pyrophosphatase, EC 3.6.1.-, 3.6.1.13, 3.6.1.21
   ADPribose + H2O → AMP + 2 H+ + ribose-5-phosphate  (cytosol)
   Genes: sam:MW1453

Genes: sau:SA0922, lfs:HFV01_24045, suf:SARLGA251_00540, bof:FQV39_14725, ter:Tery_3412, arp:NIES39_E02730, aba:Acid345_2395, fre:Franean1_6440, len:LEP3755_10520, apm:HIMB5_00008340, sau:SA2027, sac:SACOL2654, sah:SaurJH1_1253, sau:SA0376, lsz:JCM16776_0247, ccoh:SAMEA4530647_0482, pfk:PFAS1_08670, sau:SA1520, sau:SA0917, splu:LK06_002835, sau:SA1724, sah:SaurJH1_1156, sje:AAV35_000745, sau:SA2078, aeh:Mlg_1260, pmob:HG718_01310, gur:Gura_3828, pcay:FRD00_13355, bju:BJ6T_83700, aoz:HUE56_19560, sam:MW1034, sala:ESZ53_13140, pgin:FRZ67_10295, sdp:NCTC12225_02140, smus:C7J88_06165, nmk:CHR53_23625, msq:BKP64_14525, sau:SA1301, aaxa:NCTC10138_00241, gsa:FOC50_02905, sar:SAR0720, clt:CM240_2337, gps:C427_1952, suz:MS7_2564, abra:BN85309200, mmh:Mmah_1006, sau:SA0924, suf:SARLGA251_01190, skl:C7J89_10895, mmal:CKJ54_13250, sau:SA0468, syf:Synpcc7942_2454, sau:SA1461, esg:EsVE80_15250, sau:SA0373, pzi:CWO85_01355, sau:SA0687, sam:MW0693, sau:SA0864, sau:SA2297, sar:SAR1714, tnr:Thena_1233, taci:TDSAC_1210, sau:SA0918, sau:SA0923, sau:SA0916, sau:SA0016, kgy:EHF36_08190, rst:ATY39_11355, sau:SA0925, sau:SA0375, bzg:C4H11_10405, sau:SA1940, sau:SA0131, sau:SA1172, sam:MW1092, sam:MW0512, sam:MW1453, sac:SACOL0603, tav:G4V39_10830